Pathway: Biosynthesis of secondary metabolites - Bacteroides intestinalis (part 1 of 2)
KEGG pathway bis01110
Organism: Bacteroides intestinalis (Prokaryotes > Bacteria > Bacteroidota > Bacteroides)
Derived from the reference map by orthology, which does not show that the pathway is active here.
Class: Pathway map

## Valine/isoleucine biosynthesis, pyruvate => valine / 2-oxobutanoate => isoleucine (module M00019, complete in this genome)
1. Pyruvate <=> (S)-2-Acetolactate. (S)-2-Acetolactate + CO2 <=> 2 Pyruvate (R00226, EC 2.2.1.6). Catalysed by acetolactate synthase I/II/III large subunit: ilvB (DXK01_022230); acetolactate synthase I/III small subunit: ilvN (DXK01_022225).
2. (S)-2-Acetolactate <=> 3-Hydroxy-3-methyl-2-oxobutanoic acid (R05071, EC 1.1.1.86). Catalysed by ketol-acid reductoisomerase: ilvC (DXK01_022215).
3. 3-Hydroxy-3-methyl-2-oxobutanoic acid <=> (R)-2,3-Dihydroxy-3-methylbutanoate. (R)-2,3-Dihydroxy-3-methylbutanoate + NADP+ <=> 3-Hydroxy-3-methyl-2-oxobutanoic acid + NADPH + H+ (R04440, EC 1.1.1.86). Catalysed by ketol-acid reductoisomerase: ilvC.
- Alternative to steps 2-3: (S)-2-Acetolactate => (R)-2,3-Dihydroxy-3-methylbutanoate. (R)-2,3-Dihydroxy-3-methylbutanoate + NADP+ <=> (S)-2-Acetolactate + NADPH + H+ (R04439, EC 1.1.1.86). Catalysed by ketol-acid reductoisomerase: ilvC.
4. (R)-2,3-Dihydroxy-3-methylbutanoate <=> 3-Methyl-2-oxobutanoic acid. (R)-2,3-Dihydroxy-3-methylbutanoate <=> 3-Methyl-2-oxobutanoic acid + H2O (R04441, EC 4.2.1.9). Catalysed by dihydroxy-acid dehydratase: ilvD (DXK01_022235).
5. 3-Methyl-2-oxobutanoic acid <=> L-Valine. L-Valine + 2-Oxoglutarate <=> 3-Methyl-2-oxobutanoic acid + L-Glutamate (R01214, EC 2.6.1.42). Catalysed by branched-chain amino acid aminotransferase: DXK01_001180.
6. New starting compound: 2-Oxobutanoate <=> (S)-2-Aceto-2-hydroxybutanoate. Pyruvate + 2-Oxobutanoate <=> (S)-2-Aceto-2-hydroxybutanoate + CO2 (R08648, EC 2.2.1.6). Catalysed by acetolactate synthase I/II/III large subunit: ilvB; acetolactate synthase I/III small subunit: ilvN.
7. (S)-2-Aceto-2-hydroxybutanoate <=> (R)-3-Hydroxy-3-methyl-2-oxopentanoate (R05069, EC 1.1.1.86). Catalysed by ketol-acid reductoisomerase: ilvC.
8. (R)-3-Hydroxy-3-methyl-2-oxopentanoate <=> (R)-2,3-Dihydroxy-3-methylpentanoate. (R)-2,3-Dihydroxy-3-methylpentanoate + NADP+ <=> (R)-3-Hydroxy-3-methyl-2-oxopentanoate + NADPH + H+ (R05068, EC 1.1.1.86). Catalysed by ketol-acid reductoisomerase: ilvC.
9. (R)-2,3-Dihydroxy-3-methylpentanoate <=> (S)-3-Methyl-2-oxopentanoic acid. (R)-2,3-Dihydroxy-3-methylpentanoate <=> (S)-3-Methyl-2-oxopentanoic acid + H2O (R05070, EC 4.2.1.9). Catalysed by dihydroxy-acid dehydratase: ilvD.
10. (S)-3-Methyl-2-oxopentanoic acid <=> L-Isoleucine. L-Isoleucine + 2-Oxoglutarate <=> (S)-3-Methyl-2-oxopentanoic acid + L-Glutamate (R02199, EC 2.6.1.42). Catalysed by branched-chain amino acid aminotransferase: DXK01_001180.

## Histidine biosynthesis, PRPP => histidine (module M00026, complete in this genome)
1. 5-Phospho-alpha-D-ribose 1-diphosphate <=> 1-(5-Phospho-D-ribosyl)-ATP. 1-(5-Phospho-D-ribosyl)-ATP + Diphosphate <=> ATP + 5-Phospho-alpha-D-ribose 1-diphosphate (R01071, EC 2.4.2.17). Catalysed by ATP phosphoribosyltransferase: DXK01_019990.
2. 1-(5-Phospho-D-ribosyl)-ATP <=> Phosphoribosyl-AMP. 1-(5-Phospho-D-ribosyl)-ATP + H2O <=> Phosphoribosyl-AMP + Diphosphate (R04035, EC 3.6.1.31). Catalysed by phosphoribosyl-AMP cyclohydrolase / phosphoribosyl-ATP pyrophosphohydrolase: DXK01_014020.
3. Phosphoribosyl-AMP <=> 5-(5-Phospho-D-ribosylaminoformimino)-1-(5-phosphoribosyl)-imidazole-4-carboxamide. Phosphoribosyl-AMP + H2O <=> 5-(5-Phospho-D-ribosylaminoformimino)-1-(5-phosphoribosyl)-imidazole-4-carboxamide (R04037, EC 3.5.4.19). Catalysed by phosphoribosyl-AMP cyclohydrolase / phosphoribosyl-ATP pyrophosphohydrolase: DXK01_014020.
4. 5-(5-Phospho-D-ribosylaminoformimino)-1-(5-phosphoribosyl)-imidazole-4-carboxamide <=> N-(5'-Phospho-D-1'-ribulosylformimino)-5-amino-1-(5''-phospho-D-ribosyl)-4-imidazolecarboxamide (R04640, EC 5.3.1.16). Catalysed by phosphoribosylformimino-5-aminoimidazole carboxamide ribotide isomerase: hisA (DXK01_014010).
5. N-(5'-Phospho-D-1'-ribulosylformimino)-5-amino-1-(5''-phospho-D-ribosyl)-4-imidazolecarboxamide <=> D-erythro-1-(Imidazol-4-yl)glycerol 3-phosphate. N-(5'-Phospho-D-1'-ribulosylformimino)-5-amino-1-(5''-phospho-D-ribosyl)-4-imidazolecarboxamide + L-Glutamine <=> D-erythro-1-(Imidazol-4-yl)glycerol 3-phosphate + 1-(5'-Phosphoribosyl)-5-amino-4-imidazolecarboxamide + L-Glutamate (R04558, EC 4.3.2.10). Catalysed by imidazole glycerol-phosphate synthase subunit HisF: hisF (DXK01_014015); imidazole glycerol-phosphate synthase subunit HisH: hisH (DXK01_014005).
6. D-erythro-1-(Imidazol-4-yl)glycerol 3-phosphate <=> 3-(Imidazol-4-yl)-2-oxopropyl phosphate. D-erythro-1-(Imidazol-4-yl)glycerol 3-phosphate <=> 3-(Imidazol-4-yl)-2-oxopropyl phosphate + H2O (R03457, EC 4.2.1.19). Catalysed by imidazoleglycerol-phosphate dehydratase / histidinol-phosphatase: hisB (DXK01_019975).
7. 3-(Imidazol-4-yl)-2-oxopropyl phosphate <=> L-Histidinol phosphate. L-Histidinol phosphate + 2-Oxoglutarate <=> 3-(Imidazol-4-yl)-2-oxopropyl phosphate + L-Glutamate (R03243, EC 2.6.1.9). Catalysed by histidinol-phosphate aminotransferase: DXK01_011220, hisC (DXK01_019980).
8. L-Histidinol phosphate <=> L-Histidinol. L-Histidinol phosphate + H2O <=> L-Histidinol + Orthophosphate (R03013, EC 3.1.3.15). Catalysed by imidazoleglycerol-phosphate dehydratase / histidinol-phosphatase: hisB; histidinol-phosphatase (PHP family): DXK01_010410, DXK01_019830.
9. L-Histidinol <=> L-Histidinal. L-Histidinol + NAD+ <=> L-Histidinal + NADH + H+ (R03012, EC 1.1.1.23). Catalysed by histidinol dehydrogenase: hisD (DXK01_019985).
10. L-Histidinal <=> L-Histidine. L-Histidinal + H2O + NAD+ <=> L-Histidine + NADH + H+ (R01163, EC 1.1.1.23). Catalysed by histidinol dehydrogenase: hisD.

## Lysine biosynthesis, DAP aminotransferase pathway, aspartate => lysine (module M00527, complete in this genome)
1. L-Aspartate <=> 4-Phospho-L-aspartate. ATP + L-Aspartate <=> ADP + 4-Phospho-L-aspartate (R00480, EC 2.7.2.4). Catalysed by aspartate kinase: DXK01_001880, DXK01_014030; bifunctional aspartokinase / homoserine dehydrogenase 1: thrA (DXK01_008535).
2. 4-Phospho-L-aspartate <=> L-Aspartate 4-semialdehyde. L-Aspartate 4-semialdehyde + Orthophosphate + NADP+ <=> 4-Phospho-L-aspartate + NADPH + H+ (R02291, EC 1.2.1.11). Catalysed by aspartate-semialdehyde dehydrogenase: DXK01_002770.
3. L-Aspartate 4-semialdehyde <=> (2S,4S)-4-Hydroxy-2,3,4,5-tetrahydrodipicolinate. L-Aspartate 4-semialdehyde + Pyruvate <=> (2S,4S)-4-Hydroxy-2,3,4,5-tetrahydrodipicolinate + H2O (R10147, EC 4.3.3.7). Catalysed by 4-hydroxy-tetrahydrodipicolinate synthase: DXK01_015820.
4. (2S,4S)-4-Hydroxy-2,3,4,5-tetrahydrodipicolinate <=> 2,3,4,5-Tetrahydrodipicolinate. 2,3,4,5-Tetrahydrodipicolinate + NAD+ + H2O <=> (2S,4S)-4-Hydroxy-2,3,4,5-tetrahydrodipicolinate + NADH + H+ (R04198, EC 1.17.1.8). Catalysed by 4-hydroxy-tetrahydrodipicolinate reductase: dapB (DXK01_003810). Alternatively: 2,3,4,5-Tetrahydrodipicolinate + NADP+ + H2O <=> (2S,4S)-4-Hydroxy-2,3,4,5-tetrahydrodipicolinate + NADPH + H+ (R04199, EC 1.17.1.8). Catalysed by 4-hydroxy-tetrahydrodipicolinate reductase: dapB.
5. 2,3,4,5-Tetrahydrodipicolinate <=> LL-2,6-Diaminoheptanedioate. LL-2,6-Diaminoheptanedioate + 2-Oxoglutarate <=> 2,3,4,5-Tetrahydrodipicolinate + L-Glutamate + H2O (R07613, EC 2.6.1.83). Catalysed by LL-diaminopimelate aminotransferase: DXK01_000870, DXK01_015390.
6. LL-2,6-Diaminoheptanedioate <=> meso-2,6-Diaminoheptanedioate (R02735, EC 5.1.1.7). Catalysed by diaminopimelate epimerase: DXK01_015395.
7. meso-2,6-Diaminoheptanedioate <=> L-Lysine. meso-2,6-Diaminoheptanedioate <=> L-Lysine + CO2 (R00451, EC 4.1.1.20). Catalysed by diaminopimelate decarboxylase: lysA (DXK01_014035).

## Tryptophan biosynthesis, chorismate => tryptophan (module M00023, complete in this genome)
1. Chorismate <=> Anthranilate. Chorismate + Ammonia <=> Anthranilate + Pyruvate + H2O (R00985, EC 4.1.3.27). Catalysed by anthranilate synthase component I: DXK01_015345; anthranilate synthase component II: DXK01_015340. Alternatively: Chorismate + L-Glutamine <=> Anthranilate + Pyruvate + L-Glutamate (R00986, EC 4.1.3.27). Catalysed by anthranilate synthase component I: DXK01_015345; anthranilate synthase component II: DXK01_015340.
2. Anthranilate <=> N-(5-Phospho-D-ribosyl)anthranilate. N-(5-Phospho-D-ribosyl)anthranilate + Diphosphate <=> Anthranilate + 5-Phospho-alpha-D-ribose 1-diphosphate (R01073, EC 2.4.2.18). Catalysed by anthranilate phosphoribosyltransferase: trpD (DXK01_015335).
3. N-(5-Phospho-D-ribosyl)anthranilate <=> 1-(2-Carboxyphenylamino)-1-deoxy-D-ribulose 5-phosphate (R03509, EC 5.3.1.24). Catalysed by phosphoribosylanthranilate isomerase: DXK01_015325.
4. 1-(2-Carboxyphenylamino)-1-deoxy-D-ribulose 5-phosphate <=> Indoleglycerol phosphate. 1-(2-Carboxyphenylamino)-1-deoxy-D-ribulose 5-phosphate <=> Indoleglycerol phosphate + CO2 + H2O (R03508, EC 4.1.1.48). Catalysed by indole-3-glycerol phosphate synthase: trpC (DXK01_015330).
5. Indoleglycerol phosphate <=> L-Tryptophan. L-Serine + Indoleglycerol phosphate <=> L-Tryptophan + D-Glyceraldehyde 3-phosphate + H2O (R02722, EC 4.2.1.20). Catalysed by tryptophan synthase alpha chain: DXK01_015320; tryptophan synthase beta chain: trpB (DXK01_015350); tryptophan synthase beta chain: DXK01_012755.

## Pantothenate biosynthesis, valine/L-aspartate => pantothenate (module M00119, complete in this genome)
1. L-Valine <=> 3-Methyl-2-oxobutanoic acid. Reaction R01214 (DXK01_001180), as in step 5 of module M00019.
2. 3-Methyl-2-oxobutanoic acid <=> 2-Dehydropantoate. 5,10-Methylenetetrahydrofolate + 3-Methyl-2-oxobutanoic acid + H2O <=> Tetrahydrofolate + 2-Dehydropantoate (R01226, EC 2.1.2.11). Catalysed by 3-methyl-2-oxobutanoate hydroxymethyltransferase: panB (DXK01_016975).
3. 2-Dehydropantoate <=> (R)-Pantoate. (R)-Pantoate + NADP+ <=> 2-Dehydropantoate + NADPH + H+ (R02472, EC 1.1.1.169). Catalysed by 2-dehydropantoate 2-reductase: DXK01_004330.
4. New starting compound: L-Aspartate <=> beta-Alanine. L-Aspartate <=> beta-Alanine + CO2 (R00489, EC 4.1.1.11, 4.1.1.15). Catalysed by aspartate 1-decarboxylase: DXK01_010610; glutamate decarboxylase: DXK01_014595.
5. (R)-Pantoate + beta-Alanine <=> Pantothenate. ATP + (R)-Pantoate + beta-Alanine <=> AMP + Diphosphate + Pantothenate (R02473, EC 6.3.2.1). Catalysed by pantoate--beta-alanine ligase: DXK01_010605.

## Leucine biosynthesis, 2-oxoisovalerate => 2-oxoisocaproate (module M00432, complete in this genome)
1. 3-Methyl-2-oxobutanoic acid + Acetyl-CoA <=> alpha-Isopropylmalate. alpha-Isopropylmalate + CoA <=> Acetyl-CoA + 3-Methyl-2-oxobutanoic acid + H2O (R01213, EC 2.3.3.13). Catalysed by 2-isopropylmalate synthase: DXK01_021515.
2. alpha-Isopropylmalate <=> (2R,3S)-3-Isopropylmalate. alpha-Isopropylmalate <=> 2-Isopropylmaleate + H2O (R03968, EC 4.2.1.33). Catalysed by 3-isopropylmalate/(R)-2-methylmalate dehydratase large subunit: leuC (DXK01_021510); 3-isopropylmalate/(R)-2-methylmalate dehydratase small subunit: leuD (DXK01_021505). Then: (2R,3S)-3-Isopropylmalate <=> 2-Isopropylmaleate + H2O (R04001, EC 4.2.1.33). Catalysed by 3-isopropylmalate/(R)-2-methylmalate dehydratase large subunit: leuC; 3-isopropylmalate/(R)-2-methylmalate dehydratase small subunit: leuD.
3. (2R,3S)-3-Isopropylmalate => 4-Methyl-2-oxopentanoate. (2R,3S)-3-Isopropylmalate + NAD+ <=> (2S)-2-Isopropyl-3-oxosuccinate + NADH + H+ (R04426, EC 1.1.1.85). Catalysed by 3-isopropylmalate dehydrogenase: leuB (DXK01_021490). Then: 4-Methyl-2-oxopentanoate + CO2 <=> (2S)-2-Isopropyl-3-oxosuccinate (R01652). Non-enzymatic.

## dTDP-L-Rha biosynthesis, Glc-1P => dTDP-L-Rha (module M00793, complete in this genome)
1. D-Glucose 1-phosphate <=> dTDP-glucose. dTTP + D-Glucose 1-phosphate <=> Diphosphate + dTDP-glucose (R02328, EC 2.7.7.24). Catalysed by glucose-1-phosphate thymidylyltransferase: rfbA (DXK01_021940).
2. dTDP-glucose <=> dTDP-4-oxo-6-deoxy-D-glucose. dTDP-glucose <=> dTDP-4-oxo-6-deoxy-D-glucose + H2O (R06513, EC 4.2.1.46). Catalysed by dTDP-glucose 4,6-dehydratase: rfbB (DXK01_021935).
3. dTDP-4-oxo-6-deoxy-D-glucose <=> dTDP-4-dehydro-beta-L-rhamnose (R06514, EC 5.1.3.13). Catalysed by dTDP-4-dehydrorhamnose 3,5-epimerase: rfbC (DXK01_016110).
4. dTDP-4-dehydro-beta-L-rhamnose <=> dTDP-L-rhamnose. dTDP-L-rhamnose + NADP+ <=> dTDP-4-dehydro-beta-L-rhamnose + NADPH + H+ (R02777, EC 1.1.1.133). Catalysed by dTDP-4-dehydrorhamnose reductase: DXK01_016855, rfbD (DXK01_021180).

## Cysteine biosynthesis, serine => cysteine (module M00021, complete in this genome)
1. L-Serine <=> O-Acetyl-L-serine. L-Serine + Acetyl-CoA <=> O-Acetyl-L-serine + CoA (R00586, EC 2.3.1.30). Catalysed by serine O-acetyltransferase: DXK01_005460, DXK01_018795.
2. O-Acetyl-L-serine + Hydrogen sulfide <=> L-Cysteine. O-Acetyl-L-serine + Hydrogen sulfide <=> L-Cysteine + Acetate (R00897, EC 2.5.1.47). Catalysed by cysteine synthase: cysK (DXK01_005465), cysK (DXK01_021480).

## Riboflavin biosynthesis, plants and bacteria, GTP => riboflavin/FMN/FAD (module M00125, partly present)
1. GTP <=> 2,5-Diamino-6-(5-phospho-D-ribosylamino)pyrimidin-4(3H)-one. GTP + 4 H2O <=> Formate + 2,5-Diamino-6-(5-phospho-D-ribosylamino)pyrimidin-4(3H)-one + 2 Orthophosphate (R00425, EC 3.5.4.25). Catalysed by 3,4-dihydroxy 2-butanone 4-phosphate synthase / GTP cyclohydrolase II: DXK01_001670.
2. 2,5-Diamino-6-(5-phospho-D-ribosylamino)pyrimidin-4(3H)-one <=> 5-Amino-6-(5'-phosphoribosylamino)uracil. 2,5-Diamino-6-(5-phospho-D-ribosylamino)pyrimidin-4(3H)-one + H2O <=> 5-Amino-6-(5'-phosphoribosylamino)uracil + Ammonia (R03459, EC 3.5.4.26). Catalysed by diaminohydroxyphosphoribosylaminopyrimidine deaminase / 5-amino-6-(5-phosphoribosylamino)uracil reductase: ribD (DXK01_002335).
3. 5-Amino-6-(5'-phosphoribosylamino)uracil <=> 5-Amino-6-(5'-phospho-D-ribitylamino)uracil. 5-Amino-6-(5'-phospho-D-ribitylamino)uracil + NADP+ <=> 5-Amino-6-(5'-phosphoribosylamino)uracil + NADPH + H+ (R03458, EC 1.1.1.193). Catalysed by diaminohydroxyphosphoribosylaminopyrimidine deaminase / 5-amino-6-(5-phosphoribosylamino)uracil reductase: ribD.
4. 5-Amino-6-(5'-phospho-D-ribitylamino)uracil <=> 5-Amino-6-(1-D-ribitylamino)uracil. Reaction R07280. No gene is listed for this step.
5. New starting compound: D-Ribulose 5-phosphate <=> L-3,4-Dihydroxybutan-2-one 4-phosphate. D-Ribulose 5-phosphate <=> L-3,4-Dihydroxybutan-2-one 4-phosphate + Formate (R07281, EC 4.1.99.12). Catalysed by 3,4-dihydroxy 2-butanone 4-phosphate synthase / GTP cyclohydrolase II: DXK01_001670.
6. 5-Amino-6-(1-D-ribitylamino)uracil + L-3,4-Dihydroxybutan-2-one 4-phosphate <=> 6,7-Dimethyl-8-(D-ribityl)lumazine. 5-Amino-6-(1-D-ribitylamino)uracil + L-3,4-Dihydroxybutan-2-one 4-phosphate <=> 6,7-Dimethyl-8-(D-ribityl)lumazine + 2 H2O + Orthophosphate (R04457, EC 2.5.1.78). Catalysed by 6,7-dimethyl-8-ribityllumazine synthase: DXK01_010390.
7. 6,7-Dimethyl-8-(D-ribityl)lumazine <=> Riboflavin. 2 6,7-Dimethyl-8-(D-ribityl)lumazine <=> Riboflavin + 5-Amino-6-(1-D-ribitylamino)uracil (R00066, EC 2.5.1.9). Catalysed by riboflavin synthase: DXK01_014455.
8. Riboflavin <=> FMN. ATP + Riboflavin <=> ADP + FMN (R00549, EC 2.7.1.26). Catalysed by riboflavin kinase / FMN adenylyltransferase: DXK01_007245.
9. FMN <=> FAD. ATP + FMN <=> Diphosphate + FAD (R00161, EC 2.7.7.2). Catalysed by riboflavin kinase / FMN adenylyltransferase: DXK01_007245.

## C5 isoprenoid biosynthesis, non-mevalonate pathway (module M00096, partly present)
1. D-Glyceraldehyde 3-phosphate + Pyruvate <=> 1-Deoxy-D-xylulose 5-phosphate. Pyruvate + D-Glyceraldehyde 3-phosphate <=> 1-Deoxy-D-xylulose 5-phosphate + CO2 (R05636, EC 2.2.1.7). Catalysed by 1-deoxy-D-xylulose-5-phosphate synthase: dxs (DXK01_009680).
2. 1-Deoxy-D-xylulose 5-phosphate <=> 2-C-Methyl-D-erythritol 4-phosphate. 2-C-Methyl-D-erythritol 4-phosphate + NADP+ <=> 1-Deoxy-D-xylulose 5-phosphate + NADPH + H+ (R05688, EC 1.1.1.267). Catalysed by 1-deoxy-D-xylulose-5-phosphate reductoisomerase: DXK01_021805.
3. 2-C-Methyl-D-erythritol 4-phosphate <=> 4-(Cytidine 5'-diphospho)-2-C-methyl-D-erythritol. 2-C-Methyl-D-erythritol 4-phosphate + CTP <=> 4-(Cytidine 5'-diphospho)-2-C-methyl-D-erythritol + Diphosphate (R05633, EC 2.7.7.60). Catalysed by 2-C-methyl-D-erythritol 4-phosphate cytidylyltransferase: DXK01_000925.
4. 4-(Cytidine 5'-diphospho)-2-C-methyl-D-erythritol <=> 2-Phospho-4-(cytidine 5'-diphospho)-2-C-methyl-D-erythritol. 4-(Cytidine 5'-diphospho)-2-C-methyl-D-erythritol + ATP <=> 2-Phospho-4-(cytidine 5'-diphospho)-2-C-methyl-D-erythritol + ADP (R05634, EC 2.7.1.148). Catalysed by 4-diphosphocytidyl-2-C-methyl-D-erythritol kinase: DXK01_017990.
5. 2-Phospho-4-(cytidine 5'-diphospho)-2-C-methyl-D-erythritol <=> 2-C-Methyl-D-erythritol 2,4-cyclodiphosphate. 2-Phospho-4-(cytidine 5'-diphospho)-2-C-methyl-D-erythritol <=> 2-C-Methyl-D-erythritol 2,4-cyclodiphosphate + CMP (R05637, EC 4.6.1.12). Catalysed by 2-C-methyl-D-erythritol 2,4-cyclodiphosphate synthase: DXK01_001280.
6. 2-C-Methyl-D-erythritol 2,4-cyclodiphosphate <=> 1-Hydroxy-2-methyl-2-butenyl 4-diphosphate. 2-C-Methyl-D-erythritol 2,4-cyclodiphosphate + 2 Reduced ferredoxin <=> 1-Hydroxy-2-methyl-2-butenyl 4-diphosphate + H2O + 2 Oxidized ferredoxin (R08689, EC 1.17.7.1). Catalysed by (E)-4-hydroxy-3-methylbut-2-enyl-diphosphate synthase: DXK01_007110. Alternatively: 1-Hydroxy-2-methyl-2-butenyl 4-diphosphate + H2O + Oxidized flavodoxin <=> 2-C-Methyl-D-erythritol 2,4-cyclodiphosphate + Reduced flavodoxin (R10859, EC 1.17.7.3). Catalysed by (E)-4-hydroxy-3-methylbut-2-enyl-diphosphate synthase: DXK01_007110.
7. 1-Hydroxy-2-methyl-2-butenyl 4-diphosphate <=> Isopentenyl diphosphate. 1-Hydroxy-2-methyl-2-butenyl 4-diphosphate + 2 Reduced ferredoxin + 2 H+ <=> Isopentenyl diphosphate + 2 Oxidized ferredoxin + H2O (R05884, EC 1.17.7.4). Catalysed by 4-hydroxy-3-methylbut-2-en-1-yl diphosphate reductase: DXK01_022165.
8. Isopentenyl diphosphate <=> Dimethylallyl diphosphate. Reaction R01123. No gene is listed for this step.

## Shikimate pathway, phosphoenolpyruvate + erythrose-4P => chorismate (module M00022, partly present)
1. Phosphoenolpyruvate + D-Erythrose 4-phosphate <=> 2-Dehydro-3-deoxy-D-arabino-heptonate 7-phosphate. Reaction R01826. No gene is listed for this step.
2. 2-Dehydro-3-deoxy-D-arabino-heptonate 7-phosphate <=> 3-Dehydroquinate. 2-Dehydro-3-deoxy-D-arabino-heptonate 7-phosphate <=> 3-Dehydroquinate + Orthophosphate (R03083, EC 4.2.3.4). Catalysed by 3-dehydroquinate synthase: aroB (DXK01_009305).
3. 3-Dehydroquinate <=> 3-Dehydroshikimate. 3-Dehydroquinate <=> 3-Dehydroshikimate + H2O (R03084, EC 4.2.1.10). Catalysed by 3-dehydroquinate dehydratase II: aroQ (DXK01_006395).
4. 3-Dehydroshikimate <=> Shikimate. Reaction R02413. No gene is listed for this step.
5. Shikimate <=> Shikimate 3-phosphate. ATP + Shikimate <=> ADP + Shikimate 3-phosphate (R02412, EC 2.7.1.71). Catalysed by shikimate kinase: DXK01_003500.
6. Shikimate 3-phosphate <=> 5-O-(1-Carboxyvinyl)-3-phosphoshikimate. Phosphoenolpyruvate + Shikimate 3-phosphate <=> Orthophosphate + 5-O-(1-Carboxyvinyl)-3-phosphoshikimate (R03460, EC 2.5.1.19). Catalysed by 3-phosphoshikimate 1-carboxyvinyltransferase: DXK01_009180.
7. 5-O-(1-Carboxyvinyl)-3-phosphoshikimate <=> Chorismate. 5-O-(1-Carboxyvinyl)-3-phosphoshikimate <=> Chorismate + Orthophosphate (R01714, EC 4.2.3.5). Catalysed by chorismate synthase: aroC (DXK01_022270).

## Threonine biosynthesis, aspartate => homoserine => threonine (module M00018, partly present)
1. L-Aspartate <=> 4-Phospho-L-aspartate. Reaction R00480 (DXK01_001880, DXK01_014030, thrA), as in step 1 of module M00527.
2. 4-Phospho-L-aspartate <=> L-Aspartate 4-semialdehyde. Reaction R02291 (DXK01_002770), as in step 2 of module M00527.
3. L-Aspartate 4-semialdehyde <=> L-Homoserine. L-Homoserine + NAD+ <=> L-Aspartate 4-semialdehyde + NADH + H+ (R01773, EC 1.1.1.3). Catalysed by bifunctional aspartokinase / homoserine dehydrogenase 1: thrA. Alternatively: L-Homoserine + NADP+ <=> L-Aspartate 4-semialdehyde + NADPH + H+ (R01775, EC 1.1.1.3). Catalysed by bifunctional aspartokinase / homoserine dehydrogenase 1: thrA.
4. L-Homoserine <=> O-Phospho-L-homoserine. Reaction R01771. No gene is listed for this step.
5. O-Phospho-L-homoserine <=> L-Threonine. O-Phospho-L-homoserine + H2O <=> L-Threonine + Orthophosphate (R01466, EC 4.2.3.1). Catalysed by threonine synthase: thrC (DXK01_008545).

## Glyoxylate cycle (module M00012, partly present)
1. Acetyl-CoA + Oxaloacetate <=> Citrate. Citrate + CoA <=> Acetyl-CoA + H2O + Oxaloacetate (R00351, EC 2.3.3.1). Catalysed by citrate synthase: DXK01_022190.
2. Citrate <=> cis-Aconitate. Citrate <=> cis-Aconitate + H2O (R01325, EC 4.2.1.3). Catalysed by aconitate hydratase: DXK01_022200.
3. cis-Aconitate <=> Isocitrate. Isocitrate <=> cis-Aconitate + H2O (R01900, EC 4.2.1.3). Catalysed by aconitate hydratase: DXK01_022200.
4. Isocitrate <=> Glyoxylate. Reaction R00479. No gene is listed for this step.
5. Acetyl-CoA + Glyoxylate => (S)-Malate. Reaction R00472 or R00473 then R10612. No gene is listed for this step.
6. (S)-Malate <=> Oxaloacetate. (S)-Malate + NAD+ <=> Oxaloacetate + NADH + H+ (R00342, EC 1.1.1.37). Catalysed by malate dehydrogenase: mdh (DXK01_000960), DXK01_002065.

## Ornithine-ammonia cycle (module M00978, partly present)
1. Ammonia <=> L-Glutamine. ATP + L-Glutamate + Ammonia <=> ADP + Orthophosphate + L-Glutamine (R00253, EC 6.3.1.2). Catalysed by glutamine synthetase: DXK01_011150, DXK01_013135, DXK01_015370.
2. L-Glutamine <=> Carbamoyl phosphate. 2 ATP + L-Glutamine + HCO3- + H2O <=> 2 ADP + Orthophosphate + L-Glutamate + Carbamoyl phosphate (R00575, EC 6.3.5.5). Catalysed by carbamoyl-phosphate synthase large subunit: carB (DXK01_001400), carB (DXK01_015460); carbamoyl-phosphate synthase small subunit: carA (DXK01_015455).
3. Carbamoyl phosphate <=> L-Citrulline. Reaction R01398. No gene is listed for this step.
4. L-Citrulline <=> N-(L-Arginino)succinate. ATP + L-Citrulline + L-Aspartate <=> AMP + Diphosphate + N-(L-Arginino)succinate (R01954, EC 6.3.4.5). Catalysed by argininosuccinate synthase: DXK01_002155.
5. N-(L-Arginino)succinate <=> L-Arginine. N-(L-Arginino)succinate <=> Fumarate + L-Arginine (R01086, EC 4.3.2.1). Catalysed by argininosuccinate lyase: argH (DXK01_002310).
6. L-Arginine <=> CO2 + Ammonia. Reaction R13308. No gene is listed for this step.

## Phenylalanine biosynthesis, chorismate => phenylpyruvate => phenylalanine (module M00024, partly present)
1. Chorismate <=> Prephenate (R01715, EC 5.4.99.5). Catalysed by chorismate mutase: DXK01_000875, DXK01_020495.
2. Prephenate <=> Phenylpyruvate. Prephenate <=> Phenylpyruvate + H2O + CO2 (R01373, EC 4.2.1.51). Catalysed by prephenate dehydratase: DXK01_000865.
3. Phenylpyruvate <=> L-Phenylalanine. L-Phenylalanine + 2-Oxoglutarate <=> Phenylpyruvate + L-Glutamate (R00694, EC 2.6.1.1, 2.6.1.9). Catalysed by aspartate aminotransferase: DXK01_001665, DXK01_014800; histidinol-phosphate aminotransferase: DXK01_011220, hisC.

## C10-C20 isoprenoid biosynthesis, bacteria (module M00364, partly present)
1. Dimethylallyl diphosphate + Isopentenyl diphosphate <=> Geranyl diphosphate. Dimethylallyl diphosphate + Isopentenyl diphosphate <=> Diphosphate + Geranyl diphosphate (R01658, EC 2.5.1.1). Catalysed by geranylgeranyl diphosphate synthase, type II: DXK01_022145.
2. Geranyl diphosphate + Isopentenyl diphosphate <=> trans,trans-Farnesyl diphosphate. Geranyl diphosphate + Isopentenyl diphosphate <=> Diphosphate + trans,trans-Farnesyl diphosphate (R02003, EC 2.5.1.10). Catalysed by geranylgeranyl diphosphate synthase, type II: DXK01_022145.
3. trans,trans-Farnesyl diphosphate + Isopentenyl diphosphate <=> Geranylgeranyl diphosphate. trans,trans-Farnesyl diphosphate + Isopentenyl diphosphate <=> Diphosphate + Geranylgeranyl diphosphate (R02061, EC 2.5.1.29). Catalysed by geranylgeranyl diphosphate synthase, type II: DXK01_022145.

## Further reactions
- Isochorismate <=> 2-Succinyl-5-enolpyruvyl-6-hydroxy-3-cyclohexene-1-carboxylate. Isochorismate + 2-Oxoglutarate <=> 2-Succinyl-5-enolpyruvyl-6-hydroxy-3-cyclohexene-1-carboxylate + CO2 (R08165, EC 2.2.1.9). Catalysed by 2-succinyl-5-enolpyruvyl-6-hydroxy-3-cyclohexene-1-carboxylate synthase: menD (DXK01_015225).
- L-Glutamate <=> L-Glutamyl-tRNA(Glu). tRNA(Glu) + L-Glutamate + ATP <=> L-Glutamyl-tRNA(Glu) + Diphosphate + AMP (R05578, EC 6.1.1.17). Catalysed by glutamyl-tRNA synthetase: DXK01_007670.
- Hydroxymethylbilane <=> Uroporphyrinogen III. Hydroxymethylbilane <=> Uroporphyrinogen III + H2O (R03165, EC 4.2.1.75). Catalysed by uroporphyrinogen-III synthase: DXK01_005360.
- 2-Phosphoglycolate <=> Glycolate. 2-Phosphoglycolate + H2O <=> Glycolate + Orthophosphate (R01334, EC 3.1.3.18). Catalysed by phosphoglycolate phosphatase: DXK01_009805.
- Hydrogen peroxide <=> Oxygen. 2 Hydrogen peroxide <=> Oxygen + 2 H2O (R00009, EC 1.11.1.6). Catalysed by catalase: DXK01_005915.
- Glycine <=> L-Serine. 5,10-Methylenetetrahydrofolate + Glycine + H2O <=> Tetrahydrofolate + L-Serine (R00945, EC 2.1.2.1). Catalysed by glycine hydroxymethyltransferase: DXK01_016785.
- Hydroxypyruvate <=> D-Glycerate. D-Glycerate + NAD+ <=> Hydroxypyruvate + NADH + H+ (R01388, EC 1.1.1.29). Catalysed by glycerate dehydrogenase: DXK01_018390.
- Glycine <=> Ammonia. Glycine + Tetrahydrofolate + NAD+ <=> 5,10-Methylenetetrahydrofolate + Ammonia + CO2 + NADH + H+ (R01221, EC 1.4.1.27). Catalysed by glycine cleavage system P protein (glycine dehydrogenase): gcvP (DXK01_018170); dihydrolipoyl dehydrogenase: lpdA (DXK01_005105), lpdA (DXK01_008440); glycine cleavage system T protein (aminomethyltransferase): gcvT (DXK01_011305); glycine cleavage system H protein: gcvH (DXK01_007120).
- 1,4-Dihydroxy-2-naphthoate + all-trans-Polyprenyl diphosphate <=> Demethylmenaquinol. all-trans-Polyprenyl diphosphate + 1,4-Dihydroxy-2-naphthoate <=> Demethylmenaquinol + Diphosphate + CO2 (R10757, EC 2.5.1.74). Catalysed by 1,4-dihydroxy-2-naphthoate polyprenyltransferase: DXK01_009935, menA (DXK01_021930).
- Demethylmenaquinol <=> Menaquinol. Demethylmenaquinol + S-Adenosyl-L-methionine <=> Menaquinol + S-Adenosyl-L-homocysteine (R09736, EC 2.1.1.163). Catalysed by demethylmenaquinone methyltransferase / 2-methoxy-6-polyprenyl-1,4-benzoquinol methylase: ubiE (DXK01_010155).
- 2-Methoxy-6-all-trans-polyprenyl-1,4-benzoquinol <=> 5-Methoxy-2-methyl-3-(all-trans-polyprenyl)benzene-1,4-diol. S-Adenosyl-L-methionine + 2-Methoxy-6-all-trans-polyprenyl-1,4-benzoquinol <=> S-Adenosyl-L-homocysteine + 5-Methoxy-2-methyl-3-(all-trans-polyprenyl)benzene-1,4-diol (R09737, EC 2.1.1.201). Catalysed by demethylmenaquinone methyltransferase / 2-methoxy-6-polyprenyl-1,4-benzoquinol methylase: ubiE.
- D-Fructose 6-phosphate <=> D-Mannose 6-phosphate. D-Mannose 6-phosphate <=> D-Fructose 6-phosphate (R00772, EC 5.3.1.8). Catalysed by mannose-6-phosphate isomerase: DXK01_019270.
- D-Mannose 6-phosphate <=> D-Mannose 1-phosphate (R01818, EC 5.4.2.8). Catalysed by phosphomannomutase: glmM (DXK01_000565).
- D-Mannose 1-phosphate <=> GDP-mannose. GTP + D-Mannose 1-phosphate <=> Diphosphate + GDP-mannose (R00885, EC 2.7.7.13). Catalysed by mannose-1-phosphate guanylyltransferase: DXK01_007365.
- Anthraniloyl-CoA <=> 2-Methylquinolin-4-ol. Anthraniloyl-CoA + 2 Malonyl-CoA <=> 2-Methylquinolin-4-ol + 3 CO2 + 3 CoA (R12049, EC 2.3.1.-). Catalysed by acyl carrier protein: DXK01_003620, DXK01_010765, DXK01_020725.
- Indoleglycerol phosphate <=> Indole. Indoleglycerol phosphate <=> Indole + D-Glyceraldehyde 3-phosphate (R02340, EC 4.2.1.20). Catalysed by tryptophan synthase alpha chain: DXK01_015320; tryptophan synthase beta chain: trpB; tryptophan synthase beta chain: DXK01_012755.
- L-Methionine <=> S-Adenosyl-L-methionine. Orthophosphate + Diphosphate + S-Adenosyl-L-methionine <=> ATP + L-Methionine + H2O (R00177, EC 2.5.1.6). Catalysed by S-adenosylmethionine synthetase: DXK01_005240.
- ADP-glucose <=> Amylose. ADP-glucose + Amylose <=> ADP + Amylose (R02421, EC 2.4.1.21). Catalysed by starch synthase: DXK01_010600.
- Amylose <=> Starch (R02110, EC 2.4.1.18). Catalysed by 1,4-alpha-glucan branching enzyme: DXK01_016615.
- L-Arogenate <=> L-Phenylalanine. L-Arogenate <=> L-Phenylalanine + H2O + CO2 (R00691, EC 4.2.1.51). Catalysed by prephenate dehydratase: DXK01_000865.
- trans,trans-Farnesyl diphosphate <=> di-trans,poly-cis-Undecaprenyl diphosphate. trans,trans-Farnesyl diphosphate + 8 Isopentenyl diphosphate <=> di-trans,poly-cis-Undecaprenyl diphosphate + 8 Diphosphate (R06447, EC 2.5.1.31). Catalysed by undecaprenyl diphosphate synthase: DXK01_002350.
- trans,trans-Farnesyl diphosphate <=> all-trans-Octaprenyl diphosphate. trans,trans-Farnesyl diphosphate + 5 Isopentenyl diphosphate <=> all-trans-Octaprenyl diphosphate + 5 Diphosphate (R09248, EC 2.5.1.90). Catalysed by octaprenyl-diphosphate synthase: DXK01_004290.
- Acyl-carrier protein + Malonyl-CoA <=> Malonyl-[acyl-carrier protein]. Malonyl-CoA + Acyl-carrier protein <=> CoA + Malonyl-[acyl-carrier protein] (R01626, EC 2.3.1.39). Catalysed by [acyl-carrier-protein] S-malonyltransferase: fabD (DXK01_016460).
- Acetate <=> Acetyl-CoA. ATP + Acetate + CoA <=> AMP + Diphosphate + Acetyl-CoA (R00235, EC 6.2.1.1). Catalysed by acetyl-CoA synthetase: DXK01_002185.
- cis-beta-D-Glucosyl-2-hydroxycinnamate <=> cis-2-Hydroxycinnamate. cis-beta-D-Glucosyl-2-hydroxycinnamate + H2O <=> cis-2-Hydroxycinnamate + D-Glucose (R04998, EC 3.2.1.21). Catalysed by beta-glucosidase: DXK01_002480, DXK01_002555, bglX (DXK01_002960), DXK01_003035, DXK01_003420, DXK01_003930, DXK01_005260, DXK01_005890, DXK01_008695, DXK01_008735, bglX (DXK01_011185), DXK01_011595, DXK01_012840, DXK01_012955, DXK01_019555.
